Cardiolipin Biosynthesis CL(14:0/18:2(9Z,12Z)/14:0/20:4(5Z,8Z,11Z,14Z)) (SMP0221028)

Organism: Homo sapiens
Category: Metabolite Pathway / Metabolic

Reactions among these elements
1. Dihydroxyacetone phosphate + NADH => Glycerol 3-phosphate + NAD; catalysed by Glycerol-3-phosphate dehydrogenase [NAD(+)], cytoplasmic (GPD1)
2. CDP-DG(14:0/18:1(9Z)) + Glycerol 3-phosphate => PGP(14:0/18:1(9Z)) + Cytidine monophosphate; catalysed by CDP-diacylglycerol--glycerol-3-phosphate 3-phosphatidyltransferase, mitochondrial
3. Tetradecanoyl-CoA  + Glycerol 3-phosphate => Coenzyme A + LysoPA(14:0/0:0); catalysed by Glycerol-3-phosphate acyltransferase (GPAM), glycerol-3-phosphate acyltransferase
4. LysoPA(14:0/0:0) + Oleoyl-CoA => Coenzyme A + PA(14:0/18:1(9Z)); catalysed by 1-Acyl-sn-glycerol-3-phosphate acyltransferase epsilon

Proteins
Glycerol-3-phosphate dehydrogenase [NAD(+)], cytoplasmic (GPD1, P21695); 1-Acyl-sn-glycerol-3-phosphate acyltransferase epsilon (AGPAT5, Q9NUQ2); Phosphatidate cytidylyltransferase 2 (CDS2, O95674); CDP-diacylglycerol--glycerol-3-phosphate 3-phosphatidyltransferase, mitochondrial (PGS1, Q32NB8); Phosphatidylglycerophosphatase and protein-tyrosine phosphatase 1 (PTPMT1, Q8WUK0); Cardiolipin synthase (CRLS1, Q9UJA2); Glycerol-3-phosphate acyltransferase

Genes in the diagram
GPAM

Metabolites
CDP-DG(14:0/18:1(9Z)); Coenzyme A; Cytidine monophosphate; Cytidine triphosphate; Dihydroxyacetone phosphate; Glycerol 3-phosphate; Hydrogen Ion; LysoPA(14:0/0:0); NAD; NADH; Oleoyl-CoA; PA(14:0/18:1(9Z)); PG(16:0/16:0); PGP(14:0/18:1(9Z)); Phosphate; Pyrophosphate; Tetradecanoyl-CoA ; Water

Description
Cardiolipin (CL) is an important component of the inner mitochondrial membrane where it constitutes about 20% of the total lipid composition. It is essential for the optimal function of numerous enzymes that are involved in mitochondrial energy metabolism (Wikipedia). Cardiolipin biosynthesis occurs mainly in the mitochondria, but there also exists an alternative synthesis route for CDP-diacylglycerol that takes place in the endoplasmic reticulum. This second route may supplement this pathway. All membrane-localized enzymes are coloured dark green in the image. First, dihydroxyacetone phosphate (or glycerone phosphate) from glycolysis is used by the cytosolic enzyme glycerol-3-phosphate dehydrogenase [NAD(+)] to synthesize sn-glycerol 3-phosphate. Second, the mitochondrial outer membrane enzyme glycerol-3-phosphate acyltransferase esterifies an acyl-group to the sn-1 position of sn-glycerol 3-phosphate to form 1-acyl-sn-glycerol 3-phosphate (lysophosphatidic acid or LPA). Third, the enzyme 1-acyl-sn-glycerol-3-phosphate acyltransferase converts LPA into phosphatidic acid (PA or 1,2-diacyl-sn-glycerol 3-phosphate) by esterifying an acyl-group to the sn-2 position of the glycerol backbone. PA is then transferred to the inner mitochondrial membrane to continue cardiolipin synthesis. Fourth, magnesium-dependent phosphatidate cytidylyltransferase catalyzes the conversion of PA into CDP-diacylglycerol. Fifth, CDP-diacylglycerol--glycerol-3-phosphate 3-phosphatidyltransferase synthesizes phosphatidylglycerophosphate (PGP). Sixth, phosphatidylglycerophosphatase and protein-tyrosine phosphatase dephosphorylates PGP to form phosphatidylglycerol (PG). Last, cardiolipin synthase catalyzes the synthesis of cardiolipin by transferring a phosphatidyl group from a second CDP-diacylglycerol to PG. It requires a divalent metal cation cofactor.

References
PMID 16678169, PMID 21173190, PMID 22409430, PMID 18238778, PMID 16460752, PMID 24549054, PMID 7772607, PMID 14702039, PMID 17974005